AGORA2 Enterococcus faecium E2039: Drug metabolism
Organism: Enterococcus faecium E2039
4 reactions and 3 genes.

1. Chloramphenicol Microbiota nitroreduction
   Chloramphenicol + H+ + NADPH <=> H2O + NADP+ + Nitrosochloramphenicol  (cytosol)
   Genes: 1138917.3.2747.peg

2. Clonazepam Microbiota nitroreduction
   Clonazepam + 3 H+ + 3 NADPH <=> 7-Aminoclonazepam + 2 H2O + 3 NADP+  (cytosol)
   Genes: 1138917.3.2747.peg

3. Cytidine Deaminase (Gemcitabine)
   Gemcitabine + H2O + H+ => 2,2-Difluorodeoxyuridine + Ammonium  (cytosol)
   Genes: 1138917.3.1017.peg or 1138917.3.952.peg

4. Nitrazepam Microbiota nitroreduction
   3 H+ + 3 NADPH + Nitrazepam, Benzalin, Neozepam <=> 7-Amino Nitrozepam + 2 H2O + 3 NADP+  (cytosol)
   Genes: 1138917.3.2747.peg

Genes: 1138917.3.2747.peg, 1138917.3.1017.peg, 1138917.3.952.peg